A KEGG organism pathway
Organism: Staphylococcus aureus USA300-ISMMS1 (MRSA) (Prokaryotes > Bacteria > Bacilli > Staphylococcus)
Derived from the reference map by orthology, which does not show that the pathway is active here.

Genes
AZ30_12690: amino acid ABC transporter substrate-binding protein [K02424]
AZ30_07960: RNA polymerase sigma factor RpoD [K03086]

This pathway is Flagellar assembly - Staphylococcus aureus USA300-ISMMS1 (MRSA).
KEGG pathway saui02040
Class: Cellular Processes > Cell motility
